A KEGG organism pathway
Organism: Synechococcus sp. WH 8109 (Prokaryotes > Bacteria > Cyanobacteriota > Synechococcus)
The steps and any description are KEGG's general ones. This genome's genes are matched to them by orthology.

Reaction sequence 1
1. L-Aspartate => 4-Phospho-L-aspartate. ATP + L-Aspartate <=> ADP + 4-Phospho-L-aspartate (R00480, EC 2.7.2.4). Catalysed by aspartate kinase: lysC (Syncc8109_0078).
2. 4-Phospho-L-aspartate => L-Aspartate 4-semialdehyde. L-Aspartate 4-semialdehyde + Orthophosphate + NADP+ <=> 4-Phospho-L-aspartate + NADPH + H+ (R02291, EC 1.2.1.11). Catalysed by aspartate-semialdehyde dehydrogenase: asd (Syncc8109_0071).
3. L-Aspartate 4-semialdehyde => (2S,4S)-4-Hydroxy-2,3,4,5-tetrahydrodipicolinate. L-Aspartate 4-semialdehyde + Pyruvate <=> (2S,4S)-4-Hydroxy-2,3,4,5-tetrahydrodipicolinate + H2O (R10147, EC 4.3.3.7). Catalysed by 4-hydroxy-tetrahydrodipicolinate synthase: dapA (Syncc8109_0072).
4. (2S,4S)-4-Hydroxy-2,3,4,5-tetrahydrodipicolinate => 2,3,4,5-Tetrahydrodipicolinate. 2,3,4,5-Tetrahydrodipicolinate + NAD+ + H2O <=> (2S,4S)-4-Hydroxy-2,3,4,5-tetrahydrodipicolinate + NADH + H+ (R04198, EC 1.17.1.8). Catalysed by 4-hydroxy-tetrahydrodipicolinate reductase: dapB (Syncc8109_0854). Alternatively: 2,3,4,5-Tetrahydrodipicolinate + NADP+ + H2O <=> (2S,4S)-4-Hydroxy-2,3,4,5-tetrahydrodipicolinate + NADPH + H+ (R04199, EC 1.17.1.8). Catalysed by 4-hydroxy-tetrahydrodipicolinate reductase: dapB.
5. 2,3,4,5-Tetrahydrodipicolinate <=> LL-2,6-Diaminoheptanedioate. LL-2,6-Diaminoheptanedioate + 2-Oxoglutarate <=> 2,3,4,5-Tetrahydrodipicolinate + L-Glutamate + H2O (R07613, EC 2.6.1.83). Catalysed by LL-diaminopimelate aminotransferase: Syncc8109_0316.
6. LL-2,6-Diaminoheptanedioate <=> meso-2,6-Diaminoheptanedioate (R02735, EC 5.1.1.7). Catalysed by diaminopimelate epimerase: dapF (Syncc8109_1287).
7. meso-2,6-Diaminoheptanedioate => L-Lysine. meso-2,6-Diaminoheptanedioate <=> L-Lysine + CO2 (R00451, EC 4.1.1.20). Catalysed by diaminopimelate decarboxylase: lysA (Syncc8109_0998).

Further reactions
N-Succinyl-2-L-amino-6-oxoheptanedioate <=> N-Succinyl-LL-2,6-diaminoheptanedioate. N-Succinyl-LL-2,6-diaminoheptanedioate + 2-Oxoglutarate <=> N-Succinyl-2-L-amino-6-oxoheptanedioate + L-Glutamate (R04475, EC 2.6.1.17). Catalysed by acetylornithine/N-succinyldiaminopimelate aminotransferase: argD (Syncc8109_1867).
meso-2,6-Diaminoheptanedioate => UDP-N-acetylmuramoyl-L-alanyl-gamma-D-glutamyl-meso-2,6-diaminopimelate. ATP + UDP-N-acetylmuramoyl-L-alanyl-D-glutamate + meso-2,6-Diaminoheptanedioate <=> ADP + Orthophosphate + UDP-N-acetylmuramoyl-L-alanyl-gamma-D-glutamyl-meso-2,6-diaminopimelate (R02788, EC 6.3.2.13). Catalysed by UDP-N-acetylmuramoyl-L-alanyl-D-glutamate--2,6-diaminopimelate ligase: murE (Syncc8109_1933).
UDP-N-acetylmuramoyl-L-alanyl-gamma-D-glutamyl-meso-2,6-diaminopimelate => UDP-N-acetylmuramoyl-L-alanyl-D-glutamyl-6-carboxy-L-lysyl-D-alanyl-D-alanine. ATP + UDP-N-acetylmuramoyl-L-alanyl-gamma-D-glutamyl-meso-2,6-diaminopimelate + D-Alanyl-D-alanine <=> ADP + Orthophosphate + UDP-N-acetylmuramoyl-L-alanyl-D-glutamyl-6-carboxy-L-lysyl-D-alanyl-D-alanine (R04617, EC 6.3.2.10). Catalysed by UDP-N-acetylmuramoyl-tripeptide--D-alanyl-D-alanine ligase: murF (Syncc8109_1560).
L-Homoserine <=> L-Aspartate 4-semialdehyde. L-Homoserine + NAD+ <=> L-Aspartate 4-semialdehyde + NADH + H+ (R01773, EC 1.1.1.3). Catalysed by homoserine dehydrogenase: thrA (Syncc8109_2052).
L-Homoserine <=> L-Aspartate 4-semialdehyde. L-Homoserine + NADP+ <=> L-Aspartate 4-semialdehyde + NADPH + H+ (R01775, EC 1.1.1.3). Catalysed by homoserine dehydrogenase: thrA.

Name of this pathway: Lysine biosynthesis - Synechococcus sp. WH 8109
KEGG pathway syh00300
Class: Metabolism > Amino acid metabolism

Modules complete in this genome
Lysine biosynthesis, DAP aminotransferase pathway, aspartate => lysine (M00527)
